Phosphonate and phosphinate metabolism in Lactiplantibacillus plantarum
Subsystem of Lactobacillus plantarum strain UBA4900 (Tjmoutinho/Lactobacillus), a genome-scale metabolic model of Lactiplantibacillus plantarum. It holds 3 reactions and 3 genes.
The model file names no subsystems; reactions are grouped by the subsystem or pathway that their identifiers have in BiGG, VMH, KEGG or MetaCyc, so a group may be only a fragment of its pathway.

1. CTP:ethanolamine-phosphate cytidylyltransferase, EC 2.7.7.14
   CTP + Ciliatine <=> PPi + H+ + CMPciliatine  (cytosol)
   Genes: 1590_._592_._peg_._330

2. (2-Aminoethyl)phosphonate:pyruvate aminotransferase, EC 2.6.1.37
   Pyruvate + Ciliatine <=> L-Alanine + Phosphonoacetaldehyde  (cytosol)
   Genes: 1590_._592_._peg_._1343

3. 2-Phosphonoacetaldehyde phosphonohydrolase, EC 3.11.1.1
   H2O + Phosphonoacetaldehyde => Phosphate + H+ + Acetaldehyde  (cytosol)
   Genes: 1590_._592_._peg_._1342

Genes: 1590_._592_._peg_._330, 1590_._592_._peg_._1342, 1590_._592_._peg_._1343